Transport in an organism or community that the file does not name
Subsystem of HOT1A3_4OrMore_gapfill_model_SEED_model (wosnat/HOT1A3-model), a genome-scale metabolic model of an organism or community that the file does not name. It holds 43 reactions.
The model file names no subsystems; reactions are grouped by the subsystem or pathway that their identifiers have in BiGG, VMH, KEGG or MetaCyc, so a group may be only a fragment of its pathway.

reaction | equation | compartment | EC | gene rule | PMID
rxn05319_c0: H2Ot5 | H2O [extracellular_0] <-> H2O [cytosol_0] | several | - | unknown gene | -
rxn05468_c0: O2 transport via diffusion | O2 [extracellular_0] -> O2 [cytosol_0] | several | - | unknown gene | -
rxn05467_c0: CO2 transporter via diffusion | CO2 [extracellular_0] <-> CO2 [cytosol_0] | several | - | unknown gene | -
rxn05226_c0: D glucose transport via PEP Pyr PTS | D-Glucose [extracellular_0] + Phosphoenolpyruvate [cytosol_0] -> D-glucose-6-phosphate [cytosol_0] + Pyruvate [cytosol_0] | several | - | unknown gene | -
rxn05488_c0: acetate reversible transport via proton symport | Acetate [cytosol_0] + H+ [cytosol_0] -> Acetate [extracellular_0] + H+ [extracellular_0] | several | 2.A.1.13.- | unknown gene | -
rxn10122_c0: NADH dehydrogenase (ubiquinone-8 & 3.5 protons) | Ubiquinone-8 [cytosol_0] + NADH [cytosol_0] + 4.5 H+ [cytosol_0] -> 3.5 H+ [extracellular_0] + NAD [cytosol_0] + Ubiquinol-8 [cytosol_0] | several | 1.6.5.3 | unknown gene | -
rxn08924_c0: Mg2 plus importing ATPase | H2O [cytosol_0] + ATP [cytosol_0] + Mg [extracellular_0] -> ADP [cytosol_0] + Phosphate [cytosol_0] + H+ [cytosol_0] + Mg [cytosol_0] | several | 3.6.3.2, 7.2.2.m | unknown gene | -
rxn05195_c0: ATP phosphohydrolase ferric ion transporting | H2O [cytosol_0] + ATP [cytosol_0] + fe3 [extracellular_0] -> ADP [cytosol_0] + Phosphate [cytosol_0] + H+ [cytosol_0] + fe3 [cytosol_0] | several | 3.6.3.30, 7.2.2.e | unknown gene | -
rxn10570_c0: Methanol diffusion | Methanol [extracellular_0] <-> Methanol [cytosol_0] | several | - | unknown gene | -
rxn05638_c0: L-proline transport in via proton symport | L-Proline [extracellular_0] + H+ [extracellular_0] <-> L-Proline [cytosol_0] + H+ [cytosol_0] | several | - | unknown gene | -
rxn05310_c0: Nicotinate transport Plasma membrane | Niacin [extracellular_0] <-> Niacin [cytosol_0] | several | - | unknown gene | -
rxn09693_c0: Biotin uptake | BIOT [extracellular_0] + H+ [extracellular_0] <-> BIOT [cytosol_0] + H+ [cytosol_0] | several | - | unknown gene | -
rxn05217_c0: Aspartate-H+ symport | L-Aspartate [extracellular_0] + H+ [extracellular_0] <-> L-Aspartate [cytosol_0] + H+ [cytosol_0] | several | - | unknown gene | -
rxn05669_c0: L-valine transport in via proton symport | H+ [extracellular_0] + L-Valine [extracellular_0] <-> H+ [cytosol_0] + L-Valine [cytosol_0] | several | - | unknown gene | -
rxn05244_c0: Branched chain amino acid:H+ symporter (Isoleucine) | L-Isoleucine [extracellular_0] + H+ [extracellular_0] <-> H+ [cytosol_0] + L-Isoleucine [cytosol_0] | several | - | unknown gene | -
rxn09690_c0: L-cysteine reversible transport via proton symport | L-Cysteine [extracellular_0] + H+ [extracellular_0] <-> H+ [cytosol_0] + L-Cysteine [cytosol_0] | several | - | unknown gene | -
rxn05299_c0: HISt2 | L-Histidine [extracellular_0] + H+ [extracellular_0] <-> L-Histidine [cytosol_0] + H+ [cytosol_0] | several | - | unknown gene | -
rxn09657_c0: Thiamine transporter | H+ [extracellular_0] + Thiamin [extracellular_0] <-> H+ [cytosol_0] + Thiamin [cytosol_0] | several | - | unknown gene | -
rxn05582_c0: glycine transport in/out via proton symport | H+ [extracellular_0] + Glycine [extracellular_0] <-> Glycine [cytosol_0] + H+ [cytosol_0] | several | 2.A.3.1.- | unknown gene | -
rxn05300_c0: THRt2 | H+ [extracellular_0] + L-Threonine [extracellular_0] <-> L-Threonine [cytosol_0] + H+ [cytosol_0] | several | - | unknown gene | -
rxn05306_c0: PHEt6 | H+ [extracellular_0] + L-Phenylalanine [extracellular_0] <-> H+ [cytosol_0] + L-Phenylalanine [cytosol_0] | several | 2.A.3.1.- | unknown gene | -
rxn09672_c0: L-methionine reversible transport via proton symport | L-Methionine [extracellular_0] + H+ [extracellular_0] <-> L-Methionine [cytosol_0] + H+ [cytosol_0] | several | - | unknown gene | -
rxn05307_c0: SERt2 | H+ [extracellular_0] + L-Serine [extracellular_0] <-> H+ [cytosol_0] + L-Serine [cytosol_0] | several | 2.A.42.-.- | unknown gene | -
rxn05303_c0: ARGt2 | H+ [extracellular_0] + L-Arginine [extracellular_0] <-> L-Arginine [cytosol_0] + H+ [cytosol_0] | several | - | unknown gene | -
rxn05652_c0: spermidine transport in via proton antiport | Spermidine [cytosol_0] + H+ [extracellular_0] <-> Spermidine [extracellular_0] + H+ [cytosol_0] | several | - | unknown gene | -
rxn05645_c0: riboflavin transport in via proton symport | H+ [extracellular_0] + Riboflavin [extracellular_0] <-> H+ [cytosol_0] + Riboflavin [cytosol_0] | several | - | unknown gene | -
rxn05305_c0: L lysine transport out via proton antiport reversible | L-Lysine [cytosol_0] + H+ [extracellular_0] <-> H+ [cytosol_0] + L-Lysine [extracellular_0] | several | - | unknown gene | -
rxn05148_c0: Heme transport via ABC system | H2O [cytosol_0] + ATP [cytosol_0] + Heme [extracellular_0] <-> ADP [cytosol_0] + H+ [cytosol_0] + Heme [cytosol_0] + Phosphate [cytosol_0] | several | - | unknown gene | -
rxn05297_c0: GLUt2 | L-Glutamate [extracellular_0] + H+ [extracellular_0] <-> H+ [cytosol_0] + L-Glutamate [cytosol_0] | several | - | unknown gene | -
rxn05663_c0: L-tryptophan transport in via proton symport | H+ [extracellular_0] + L-Tryptophan [extracellular_0] <-> H+ [cytosol_0] + L-Tryptophan [cytosol_0] | several | 2.A.3.1.- | unknown gene | -
rxn05308_c0: Pantothenate reversible transport via proton symport | H+ [extracellular_0] + PAN [extracellular_0] <-> H+ [cytosol_0] + PAN [cytosol_0] | several | - | unknown gene | -
rxn05243_c0: Branched chain amino acid:H+ symporter (Leucine) | H+ [extracellular_0] + L-Leucine [extracellular_0] <-> H+ [cytosol_0] + L-Leucine [cytosol_0] | several | - | unknown gene | -
rxn08192_c0: Cob(1)alamin transport via ABC system (periplasm) | Cbl [extracellular_0] + H2O [cytosol_0] + ATP [cytosol_0] <-> H+ [cytosol_0] + ADP [cytosol_0] + Phosphate [cytosol_0] + Cbl [cytosol_0] | several | 3.6.3.33 | unknown gene | -
rxn05301_c0: TYRt6 | L-Tyrosine [extracellular_0] + H+ [extracellular_0] <-> H+ [cytosol_0] + L-Tyrosine [cytosol_0] | several | 2.A.3.1.- | unknown gene | -
rxn09678_c0: L-glutamine reversible transport via proton symport | L-Glutamine [extracellular_0] + H+ [extracellular_0] <-> H+ [cytosol_0] + L-Glutamine [cytosol_0] | several | - | unknown gene | -
rxn05255_c0: folate transport via proton simport | Folate [extracellular_0] + H+ [extracellular_0] <-> Folate [cytosol_0] + H+ [cytosol_0] | several | - | unknown gene | -
rxn09696_c0: S adenosylmethionine permease SAM3 | S-Adenosyl-L-methionine [extracellular_0] + H+ [extracellular_0] <-> S-Adenosyl-L-methionine [cytosol_0] + H+ [cytosol_0] | several | - | unknown gene | -
rxn05496_c0: L-alanine transport in via proton symport | H+ [extracellular_0] + L-Alanine [extracellular_0] <-> L-Alanine [cytosol_0] + H+ [cytosol_0] | several | - | unknown gene | -
rxn05687_c0: Transport of putrescine extracellular | H+ [extracellular_0] + Putrescine [extracellular_0] <-> Putrescine [cytosol_0] + H+ [cytosol_0] | several | - | unknown gene | -
rxn12666_c0: Pyridoxal transport | Pyridoxal [extracellular_0] <-> Pyridoxal [cytosol_0] | several | - | unknown gene | -
rxn05508_c0: L-asparagine transport in via proton symport | L-Asparagine [extracellular_0] + H+ [extracellular_0] <-> L-Asparagine [cytosol_0] + H+ [cytosol_0] | several | - | unknown gene | -
rxn14422_c0: cytochrome-bd oxidase (2 protons translocated) | 4 H+ [cytosol_0] + 0.5 O2 [cytosol_0] + cytochrome-bo-red [cytosol_0] -> H2O [cytosol_0] + cytochrome-bo-ox [cytosol_0] + 2 H+ [extracellular_0] | several | - | unknown gene | -
rxn14421_c0: cytochrome-bo reductase (ubiquinol: 2 protons) | cytochrome-bo-ox [cytosol_0] + Ubiquinol-8 [cytosol_0] -> cytochrome-bo-red [cytosol_0] + Ubiquinone-8 [cytosol_0] + 2 H+ [extracellular_0] | several | - | unknown gene | -